Shen2019 (dwgoblue/SCOOTI): Tetrahydrobiopterin
Organism: Homo sapiens
9 reactions and 5 genes.

1. GTP cyclohydrolase I, EC 3.5.4.16
   GTP + H2O => 2-Amino-4-hydroxy-6-(erythro-1,2,3-trihydroxypropyl)dihydropteridine triphosphate + Formate + H+  (cytosol)
   Genes: GCH1

2. 6-pyruvoyltetrahydropterin synthase, EC 4.2.3.12
   2-Amino-4-hydroxy-6-(erythro-1,2,3-trihydroxypropyl)dihydropteridine triphosphate => 6-Pyruvoyl-5,6,7,8-tetrahydropterin + Inorganic triphosphate  (cytosol)
   Genes: PTS

3. sepiapterin reductase, EC 1.1.1.153
   6-Pyruvoyl-5,6,7,8-tetrahydropterin + 2 H+ + 2 NADPH => 2 NADP+ + Tetrahydrobiopterin  (cytosol)
   Genes: SPR

4. GTP cyclohydrolase I, nuclear, EC 3.5.4.16
   GTP + H2O => 2-Amino-4-hydroxy-6-(erythro-1,2,3-trihydroxypropyl)dihydropteridine triphosphate + Formate + H+  (nucleus)
   Genes: GCH1

5. 6-pyruvoyltetrahydropterin synthase, nuclear, EC 4.2.3.12
   2-Amino-4-hydroxy-6-(erythro-1,2,3-trihydroxypropyl)dihydropteridine triphosphate => 6-Pyruvoyl-5,6,7,8-tetrahydropterin + Inorganic triphosphate  (nucleus)
   Genes: PTS

6. sepiapterin reductase, nuclear, EC 1.1.1.153
   6-Pyruvoyl-5,6,7,8-tetrahydropterin + 2 H+ + 2 NADPH => 2 NADP+ + Tetrahydrobiopterin  (nucleus)
   Genes: SPR

7. Tetrahydrobiopterin-4a-carbinolamine dehydratase
   Tetrahydrobiopterin-4a-carbinolamine => 6,7-Dihydrobiopterin + H2O  (cytosol)
   Genes: PCBD1 or PCBD1

8. 6,7-dihydropteridine reductase, EC 1.5.1.34
   6,7-Dihydrobiopterin + H+ + NADH => NAD+ + Tetrahydrobiopterin  (cytosol)
   Genes: QDPR

9. 6,7-dihydropteridine reduction
   5-Methyltetrahydrofolate + 6,7-Dihydrobiopterin => H+ + 5,10-Methylenetetrahydrofolate + Tetrahydrobiopterin  (cytosol)